cellulose degradation II (fungi) in Enterococcus faecalis
Subsystem of KB1 (AGStecher/OMM12-Resource), a genome-scale metabolic model of Enterococcus faecalis. It holds 16 reactions and 10 genes.

reaction | equation | compartment | EC | gene rule | PMID
cellobiose glucohydrolase | H2O + CELB => 2 beta-D-Glucose | cytosol | 3.2.1.21 | QQR11400_1 or QQR11724_1 or QQR11964_1 or QQR11968_1 or QQR12225_1 | -
cellobiose glucohydrolase | H2O + CELB => 2 D-Glucose | cytosol | 3.2.1.21 | QQR11400_1 or QQR11724_1 or QQR11964_1 or QQR11968_1 or QQR12225_1 | -
beta-glucosidase (methyl-alpha-D-glucoside) | H2O + alpha-Methyl-D-glucoside <=> D-Glucose + Methanol | cytosol | 3.2.1.21 | QQR11400_1 or QQR11724_1 or QQR11964_1 or QQR11968_1 or QQR12225_1 | -
beta-glucosidase | H2O + beta-Methylglucoside <=> D-Glucose + Methanol | cytosol | 3.2.1.21 | QQR11400_1 or QQR11724_1 or QQR11964_1 or QQR11968_1 or QQR12225_1 | -
beta-D-Glucosyl-2-coumarinate glucohydrolase | H2O + beta-D-Glucosyl-2-coumarinate => D-Glucose + 2-Coumarinate | cytosol | 3.2.1.21 | QQR11400_1 or QQR11724_1 or QQR11964_1 or QQR11968_1 or QQR12225_1 | -
D-Glucoside glucohydrolase | H2O + D-Glucoside => D-Glucose + ROH | cytosol | 3.2.1.21 | QQR11400_1 or QQR11724_1 or QQR11964_1 or QQR11968_1 or QQR12225_1 | -
Cyanoglycoside glucohydrolase | H2O + Cyanoglycoside => D-Glucose + Cyanohydrin | cytosol | 3.2.1.21 | QQR11400_1 or QQR11724_1 or QQR11964_1 or QQR11968_1 or QQR12225_1 | -
cellobiose glucohydrolase | H2O + beta-Cellobiose => 2 beta-D-Glucose | cytosol | 3.2.1.21 | QQR11400_1 or QQR11724_1 or QQR11964_1 or QQR11968_1 or QQR12225_1 | -
cellobiose glucohydrolase | H2O + alpha-Cellobiose => 2 ALPHA-D-GLUCOSE | cytosol | 3.2.1.21 | QQR11400_1 or QQR11724_1 or QQR11964_1 or QQR11968_1 or QQR12225_1 | -
Cyanoglycoside glucohydrolase | H2O + Cyanoglycoside => beta-D-Glucose + Cyanohydrin | cytosol | 3.2.1.21 | QQR11400_1 or QQR11724_1 or QQR11964_1 or QQR11968_1 or QQR12225_1 | -
Cyanoglycoside glucohydrolase | H2O + Cyanoglycoside => Cyanohydrin + ALPHA-D-GLUCOSE | cytosol | 3.2.1.21 | QQR11400_1 or QQR11724_1 or QQR11964_1 or QQR11968_1 or QQR12225_1 | -
beta-D-Glucosyl-2-coumarinate glucohydrolase | H2O + beta-D-Glucosyl-2-coumarinate => beta-D-Glucose + 2-Coumarinate | cytosol | 3.2.1.21 | QQR11400_1 or QQR11724_1 or QQR11964_1 or QQR11968_1 or QQR12225_1 | -
beta-D-Glucosyl-2-coumarinate glucohydrolase | H2O + beta-D-Glucosyl-2-coumarinate => 2-Coumarinate + ALPHA-D-GLUCOSE | cytosol | 3.2.1.21 | QQR11400_1 or QQR11724_1 or QQR11964_1 or QQR11968_1 or QQR12225_1 | -
1,4-beta-D-Glucan glucohydrolase | H2O + Cellulose => beta-D-Glucose | cytosol | 3.2.1.21 | QQR11400_1 or QQR11724_1 or QQR11964_1 or QQR11968_1 or QQR12225_1 | -
Exo-cellobiohydrolase | H2O + Cellotetraose => 2 CELB | extracellular space | 3.2.1.91 | QQR10836_1 or QQR11400_1 or QQR11724_1 or QQR11968_1 or QQR12225_1 or QQR12909_1 or QQR12971_1 or QQR12989_1 or QQR12990_1 | -
Extracellular cellulose degradation | 499 H2O + Cellulose-e0 => 500 D-Glucose | extracellular space | 3.2.1.21 | QQR11400_1 or QQR11724_1 or QQR11964_1 or QQR11968_1 or QQR12225_1 | -